Eubacterium_SEED_model (itsamit/BovineGut): genome-scale metabolic model of an organism or community that the file does not name
File BF_Cellulose_Final.sbml in the GitHub repository itsamit/BovineGut.

The model has 1408 reactions, 1456 metabolites and 638 genes. Metabolites by compartment: cytosol_0 1274, extracellular_0 182.
The model file names no subsystems; reactions are grouped by the subsystem or pathway that their identifiers have in BiGG, VMH, KEGG or MetaCyc, so a group may be only a fragment of its pathway.

Subsystems (reactions, genes):
- Reactions with no subsystem: 448, 243
- Transport: 95, 45
- Exchange and demand reactions: 93, 0
- Purine metabolism: 54, 42
- Pyrimidine metabolism: 46, 45
- Fatty acid biosynthesis: 39, 11
- Porphyrin and chlorophyll metabolism: 26, 12
- Glycolysis / Gluconeogenesis: 22, 24
- Arginine and proline metabolism: 22, 17
- Glycine, serine and threonine metabolism: 22, 24
- Phenylalanine, tyrosine and tryptophan biosynthesis: 20, 17
- Amino sugar and nucleotide sugar metabolism: 18, 25
- Cysteine and methionine metabolism: 17, 19
- Pentose and glucuronate interconversions: 17, 18
- Alanine, aspartate and glutamate metabolism: 16, 23
- Galactose metabolism: 16, 21
- Nicotinate and nicotinamide metabolism: 16, 17
- Histidine metabolism: 15, 16
- Starch and sucrose metabolism: 14, 36
- Valine, leucine and isoleucine biosynthesis: 14, 6
- Terpenoid backbone biosynthesis: 13, 10
- One carbon pool by folate: 12, 9
- Pentose phosphate pathway: 12, 21
- Folate biosynthesis: 11, 8
- Pantothenate and CoA biosynthesis: 11, 12
- Thiamine metabolism: 11, 5
- Butanoate metabolism: 11, 10
- Fructose and mannose metabolism: 10, 12
- Propanoate metabolism: 10, 11
- Citrate cycle (TCA cycle): 9, 3
- Glyoxylate and dicarboxylate metabolism: 9, 9
- Riboflavin metabolism: 9, 5
- Glycerophospholipid metabolism: 9, 7
- Lysine biosynthesis: 9, 5
- Pyruvate metabolism: 9, 11
- Naphthalene degradation: 8, 4
- Peptidoglycan biosynthesis: 7, 5
- Streptomycin biosynthesis: 7, 11
- Vitamin B6 metabolism: 7, 6
- Ubiquinone and other terpenoid-quinone biosynthesis: 7, 4
- Primary bile acid biosynthesis: 6, 3
- Fatty acid elongation: 6, 2
- beta-Alanine metabolism: 6, 8
- Ascorbate and aldarate metabolism: 6, 9
- Inositol phosphate metabolism: 6, 5
- Anthocyanin biosynthesis: 6, 1
- Sphingolipid metabolism: 5, 31
- Benzoate degradation: 5, 3
- Carbon fixation in photosynthetic organisms: 5, 10
- Lysine degradation: 4, 3
- Taurine and hypotaurine metabolism: 4, 5
- Fatty Acid Degradation: 4, 4
- Atrazine degradation: 4, 3
- Retinol metabolism: 4, 3
- D-Glutamine and D-glutamate metabolism: 4, 3
- Valine, leucine and isoleucine degradation: 4, 3
- Phenylalanine metabolism: 4, 4
- Glutathione metabolism: 4, 4
- Glycerolipid metabolism: 4, 5
- Limonene and pinene degradation: 3, 2
- Methane metabolism: 3, 7
- Geraniol degradation: 3, 1
- Drug metabolism - other enzymes: 3, 5
- Polycyclic aromatic hydrocarbon degradation: 3, 2
- Drug metabolism - cytochrome P450: 3, 2
- Biosynthesis of siderophore group nonribosomal peptides: 2, 2
- Biosynthesis of 12-, 14- and 16-membered macrolides: 2, 1
- Steroid biosynthesis: 2, 1
- Arachidonic acid metabolism: 2, 1
- Ether lipid metabolism: 2, 1
- Cyanoamino acid metabolism: 2, 2
- Aminobenzoate degradation: 2, 2
- superpathway of chorismate metabolism: 2, 1
- Chloroalkane and chloroalkene degradation: 2, 2
- Tryptophan metabolism: 2, 1
- D-Alanine metabolism: 2, 1
- Xylene degradation: 2, 1
- Glycosphingolipid biosynthesis - ganglio series: 2, 17
- Zeatin biosynthesis: 2, 1
- long-chain fatty acid activation: 2, 7
- Tyrosine metabolism: 2, 2
- methylglyoxal degradation VI: 1, 1
- S-adenosyl-L-methionine cycle I: 1, 1
- superpathway of purines degradation in plants: 1, 1
- superpathway of (Kdo)2-lipid A biosynthesis: 1, 1
- Ethylbenzene degradation: 1, 1
- (aminomethyl)phosphonate degradation: 1, 1
- Selenocompound metabolism: 1, 1
- Phosphonate and phosphinate metabolism: 1, 1
- 2-deoxy-D-glucose 6-phosphate degradation: 1, 1
- pyruvate fermentation to opines: 1, 1
- poly(ribitol phosphate) wall teichoic acid biosynthesis I (B. subtilis): 1, 1
- fructan biosynthesis: 1, 1
- citrate lyase activation: 1, 1
- Clavulanic acid biosynthesis: 1, 1
- acetyl-CoA fermentation to butanoate II: 1, 1
- succinoglycan biosynthesis: 1, 3
- Indole alkaloid biosynthesis: 1, 1
- DDT degradation: 1, 1
- Phenylpropanoid biosynthesis: 1, 1
- rubber biosynthesis: 1, 1
- sophoraflavanone G biosynthesis: 1, 1
- Polyketide sugar unit biosynthesis: 1, 1
- Tropane, piperidine and pyridine alkaloid biosynthesis: 1, 1
- galactitol degradation: 1, 1
- superpathway of phospholipid biosynthesis II (plants): 1, 1
- ATP biosynthesis: 1, 9
- Dioxin degradation: 1, 1
- Penicillin and cephalosporin biosynthesis: 1, 2
- Caprolactam degradation: 1, 1
- Lipopolysaccharide biosynthesis: 1, 1
- lactose degradation II: 1, 16
- ophiobolin F biosynthesis: 1, 1
- Nitrogen metabolism: 1, 1
- Metabolism of xenobiotics by cytochrome P450: 1, 2
- L-lysine biosynthesis V: 1, 1
- Sesquiterpenoid and triterpenoid biosynthesis: 1, 1
- arsenic detoxification (mammals): 1, 1
- sedoheptulose bisphosphate bypass: 1, 3
- Monoterpenoid biosynthesis: 1, 2
- 2'-deoxymugineic acid phytosiderophore biosynthesis: 1, 1
- L-leucine degradation I: 1, 0
- enterobacterial common antigen biosynthesis: 1, 0
- L-isoleucine degradation I: 1, 0
- superpathway of branched chain amino acid biosynthesis: 1, 0
- aerobic respiration I (cytochrome c): 1, 0
- 4-aminobutanoate degradation V: 1, 0

Biomass reaction GramPositiveBiomass auto biomass: Protein biosynthesis + 0.261005 L-Glutamine + 0.00793966 K+ + 0.00793966 FAD + 0.216753 L-Serine + 0.307716 L-Valine + 0.00793966 S-Adenosyl-L-methionine + 0.00180606 Isoheptadecanoyllipoteichoic acid (n=24), linked, N-acetyl-D-glucosamine + 0.00180606 Anteisoheptadecanoyllipoteichoic acid (n=24), linked, N-acetyl-D-glucosamine + 0.00180606 Anteisoheptadecanoyllipoteichoic acid (n=24), linked, glucose substituted + 0.00180606 Isoheptadecanoyllipoteichoic acid (n=24), linked, unsubstituted + 41.257 H+ + 0.0819482 L-Histidine + 0.00180606 Bactoprenyl diphosphate + 0.193398 L-Arginine + 0.00793966 Cl- + 0.0261242 CTP + 0.00793966 Mn2+ + 0.00793966 NADP + 0.00793966 Putrescine + 0.00793966 10-Formyltetrahydrofolate + 0.148326 L-Asparagine + 0.00793966 Zn2+ + 0.270429 L-Isoleucine + 0.00793966 Cu2+ + 0.00858713 Isoheptadecanoylcardiolipin (B. subtilis) + 0.0424026 GTP + 0.00793966 NAD + 0.00180606 Isoheptadecanoyllipoteichoic acid (n=24), linked, D-alanine substituted + 0.161028 L-Proline + 0.00180606 Stearoyllipoteichoic acid (n=24), linked, N-acetyl-D-glucosamine + 0.00858713 Diisoheptadecanoylphosphatidylglycerol + 0.34746 L-Leucine + 0.00858713 Anteisoheptadecanoylcardiolipin (B. subtilis) + 0.00858713 Phosphatidylglycerol dioctadecanoyl + 0.0134367 dCTP + 0.00858713 phosphatidylethanolamine dioctadecanoyl + 0.00180606 tcam + 0.323695 L-Lysine + 0.0544956 L-Tryptophan + 0.00180606 Stearoyllipoteichoic acid (n=24), linked, glucose substituted + 0.00793966 GSH + 0.0134367 TTP + 0.00793966 5-Methyltetrahydrofolate + 0.056954 L-Cysteine + 0.00793966 Ubiquinone-8 + 0.00858713 Dianteisoheptadecanoylphosphatidylethanolamine + 0.00793966 Pyridoxal phosphate + 0.00793966 Ca2+ + 0.00858713 Stearoylcardiolipin (B. subtilis) + 0.267561 L-Alanine + 0.00180606 Stearoyllipoteichoic acid (n=24), linked, D-alanine substituted + 0.00180606 glycerol teichoic acid (n=45), linked, unsubstituted + 0.00180606 Anteisoheptadecanoyllipoteichoic acid (n=24), linked, unsubstituted + 0.00793966 CoA + 0.0282247 UTP + 0.00180606 Stearoyllipoteichoic acid (n=24), linked, unsubstituted + 41.2914 ATP + 0.00793966 Fe2+ + 0.00793966 Riboflavin + 0.00858713 Dianteisoheptadecanoylphosphatidylglycerol + 0.00793966 ACP + 0.0134367 dATP + 0.00180606 Isoheptadecanoyllipoteichoic acid (n=24), linked, glucose substituted + 0.186842 L-Threonine + 0.0134367 dGTP + 0.00180606 glycerol teichoic acid (n=45), linked, D-ala substituted + 0.00858713 Diisoheptadecanoylphosphatidylethanolamine + 0.00180606 glycerol teichoic acid (n=45), linked, glucose substituted + 0.00793966 Calomide + 0.00793966 fe3 + DNA replication + 0.00793966 Sulfate + 0.00793966 Co2+ + RNA transcription + 0.00180606 Anteisoheptadecanoyllipoteichoic acid (n=24), linked, D-alanine substituted + 0.00793966 Mg + 0.00180606 Peptidoglycan polymer (n subunits) + 0.00793966 Siroheme + 0.261005 L-Glutamate => 0.00793966 Cobinamide + 41.2491 Phosphate + 41.257 ADP + 0.00722423 Peptidoglycan polymer (n-1 subunits) + Biomass + 0.184893 PPi + 45.354 H2O + 0.00793966 apo-ACP + 0.00793966 Dimethylbenzimidazole